Listeria_monocytogenes_J0161_SEED_model (yw595/SEED): De Novo Purine Biosynthesis
Organism: Listeria monocytogenes J0161
11 reactions and 14 genes.

1. IMP 1,2-hydrolase (decyclizing) (rxn00832), EC 2.1.2.3, 3.5.4.10
   H2O + IMP ⇌ FAICAR  (cytosol)
   Genes: peg.3172

2. 10-Formyltetrahydrofolate:5'-phosphoribosyl-5-amino-4- (rxn03137), EC 2.1.2.3
   10-Formyltetrahydrofolate + AICAR ⇌ Tetrahydrofolate + FAICAR  (cytosol)
   Genes: peg.3172

3. 10-Formyltetrahydrofolate:5'-phosphoribosylglycinamide (rxn03004), EC 2.1.2.2
   10-Formyltetrahydrofolate + GAR ⇌ H+ + Tetrahydrofolate + N-Formyl-GAR  (cytosol)
   Genes: peg.3173

4. 5'-Phosphoribosylformylglycinamide:L-glutamine amido-ligase (rxn03084), EC 6.3.5.3
   H2O + ATP + L-Glutamine + N-Formyl-GAR → ADP + Phosphate + L-Glutamate + H+ + 5'-Phosphoribosylformylglycinamidine  (cytosol)
   Genes: peg.3176 and peg.3177 and peg.3178

5. 2-(Formamido)-N1-(5-phosphoribosyl)acetamidine cyclo-ligase (rxn02937), EC 6.3.3.1
   ATP + 5'-Phosphoribosylformylglycinamidine ⇌ ADP + Phosphate + H+ + AIR  (cytosol)
   Genes: peg.3174

6. 1-(5-Phosphoribosyl)-5-amino-4-carboxyimidazole:L-aspartate ligase (rxn03147), EC 6.3.2.6
   ATP + L-Aspartate + 5'-Phosphoribosyl-4-carboxy-5-aminoimidazole → ADP + Phosphate + 2 H+ + SAICAR  (cytosol)
   Genes: peg.3179

7. 1-(5'-Phosphoribosyl)-5-amino-4-(N-succinocarboxamide)-imidazole (rxn03136), EC 4.3.2.2
   SAICAR ⇌ Fumarate + AICAR  (cytosol)
   Genes: peg.3180

8. ATP:D-ribose-5-phosphate pyrophosphotransferase (rxn00770), EC 2.7.6.1
   ATP + ribose-5-phosphate ⇌ AMP + PRPP  (cytosol)
   Genes: (peg.842) or (peg.955)

9. 5-Phosphoribosylamine:pyrophosphate phosphoribosyltransferase (rxn00790), EC 2.4.2.14
   H2O + L-Glutamine + PRPP → PPi + L-Glutamate + 5-Phosphoribosylamine  (cytosol)
   Genes: peg.3175

10. 5-Phospho-D-ribosylamine:glycine ligase (ADP-forming) (rxn02895), EC 6.3.4.13
   ATP + Glycine + 5-Phosphoribosylamine → ADP + Phosphate + H+ + GAR  (cytosol)
   Genes: peg.3171

11. 1-(5-Phospho-D-ribosyl)-5-amino-4-imidazolecarboxylate carboxy-lyase (rxn02938), EC 4.1.1.21
   H+ + 5'-Phosphoribosyl-4-carboxy-5-aminoimidazole → CO2 + AIR  (cytosol)
   Genes: (peg.3181) or (peg.3182)

Genes: peg.3176, peg.3177, peg.3178, peg.3173, peg.3174, peg.3172, peg.3171, peg.3175, peg.3180, peg.3179, peg.842, peg.955, peg.3181, peg.3182